820.5511 (emmamglass/PATHGENN): Cysteine and methionine metabolism
Organism: Bacteroides uniformis
24 reactions and 39 genes.
The model file names no subsystems; reactions are grouped by the subsystem or pathway that their identifiers have in BiGG, VMH, KEGG or MetaCyc, so a group may be only a fragment of its pathway.
Identifiers like bun:Bun01g_16370 are KEGG genes, often of other species, which seem to stand in for this genome's matching genes.

reaction | equation | compartment | EC | gene rule | PMID
L-Cystine L-Cysteine-Lyase (Deaminating) | L-Cystine + H2O ⇌ Thiocysteine + NH3 + Pyruvate | cytosol | 4.4.1.1, 4.4.1.8 | bun:Bun01g_16370 or bun:Bun01g_24980 | -
Beta-cystathionase | (2R)-2-azaniumyl-4-{[(2R)-2-azaniumyl-2-carboxylatoethyl]sulfanyl}butanoate + H2O → Homocysteine + NH3 + Pyruvate | cytosol | 4.4.1.8 | bun:Bun01g_16370 or bun:Bun01g_24980 | -
5-Methyltetrahydropteroyltriglutamate---Homocysteine S-Methyltransferase | 5-Methyltetrahydropteroyltri-L-glutamate + Homocysteine → Tetrahydropteroyltri-L-glutamate + L-Methionine | cytosol | 2.1.1.14 | bun:Bun01g_29750 | -
L-methionine:oxidized-thioredoxin S-oxidoreductase | H2O + L-Methionine + trdox ⇌ L-Methionine S-oxide + trdrd | cytosol | 1.8.4.13, 1.8.4.14 | bun:Bun01g_16880 | -
5-Methyltetrahydrofolate:L-homocysteine S-methyltransferase | 5-Methyltetrahydrofolate + Homocysteine ⇌ L-Methionine + Tetrahydrofolate | cytosol | 2.1.1.13 | daa:AKL17_2636 or bun:Bun01g_35560 or parc:CI960_12965 | -
Methionine Adenosyltransferase | H2O + ATP + L-Methionine → Phosphate + PPi + S-Adenosyl-L-methionine + H+ | cytosol | 2.5.1.6 | bun:Bun01g_07600 | -
DNA (cytosine-5-)-methyltransferase | DNA cytosine + S-Adenosyl-L-methionine ⇌ DNA 5-methylcytosine + S-Adenosyl-homocysteine + H+ | cytosol | 2.1.1.37 | esu:EUS_06770 or mani:DP067_03585 or gle:CJD39_08640 or echg:FY206_05140 or ank:AnaeK_3948 or cat:CA2559_00245 | -
S-Adenosyl-L-homocysteine homocysteinylribohydrolase | H2O + S-Adenosyl-homocysteine ⇌ S-Ribosylhomocysteine + Adenine | cytosol | 3.2.2.9 | bun:Bun01g_19700 or bun:Bun01g_05550 | -
S-Methyl-5'-Thioadenosine:Phosphate S-Methyl-5-Thio-Alpha-D-Ribosyl-Transferase | methylthioribose-1-phosphate + Adenine → 5-Methylthioadenosine + Phosphate | cytosol | 2.4.2.28 | thef:E1B22_09150 | -
5'-methylthioadenosine nucleosidase | H2O + 5-Methylthioadenosine ⇌ 5-Methylthio-D-ribose + Adenine | cytosol | 3.2.2.16, 3.2.2.9 | bun:Bun01g_19700 or bun:Bun01g_05550 | -
S-(5-deoxy-D-ribos-5-yl)-L-homocysteine homocysteine-lyase[(4S)-4,5-dihydroxypentan-2,3-dione-forming] | S-Ribosylhomocysteine → N-(3-Oxododecanoyl)homoserine lactone + Homocysteine | cytosol | 4.4.1.21 | bun:Bun01g_05540 | -
Adenosylmethionine Decarboxylase | S-Adenosyl-L-methionine + H+ → S-Adenosylmethioninamine + CO2 | cytosol | 4.1.1.50 | bdh:GV66_19160 or cazo:G3A45_10925 | -
Serine Acetyltransferase | Acetyl-CoA + L-Serine ⇌ CoA + O-Acetyl-L-serine | cytosol | 2.3.1.30 | mpl:Mpal_1220 or frc:KX01_1740 or bsym:CIT39_05030 or bun:Bun01g_06600 | -
Cysteine Synthase | H2S + O-Acetyl-L-serine → Acetate + L-Cysteine | cytosol | 2.5.1.47, 2.5.1.65 | deu:DBW_0252 or bun:Bun01g_17830 or pfla:Pflav_073950 or bun:Bun01g_06590 | -
L-Cysteine Hydrogen-Sulfide-Lyase (Deaminating; Pyruvate-Forming) | L-Cysteine + H2O → NH3 + H2S + Pyruvate + H+ | cytosol | 4.1.99.1, 4.4.1.1, 4.4.1.28 | bun:Bun01g_16370 or mja:MJ_1025 or bun:Bun01g_24980 | -
O-Acetyl-L-Homoserine:Hydrogen Sulfide S-(3-Amino-3-Carboxypropyl)Transferase | O-Acetyl-L-homoserine + H2S → Acetate + Homocysteine | cytosol | 2.5.1.49, 4.2.99.10 | bun:Bun01g_36780 or bun:Bun01g_20150 | -
CGT | Mercaptopyruvate + L-Glutamate ⇌ 2-Oxoglutarate + L-Cysteine | cytosol | 2.6.1.1, 2.6.1.3 | bhl:Bache_2087 or pfm:Pyrfu_0606 or bun:Bun01g_02040 | -
L-Cysteate:2-oxoglutarate aminotransferase | L-Cysteate + 2-Oxoglutarate ⇌ 3-Sulfopyruvate + L-Glutamate | cytosol | 2.6.1.1 | bhl:Bache_2087 or pfm:Pyrfu_0606 or bun:Bun01g_02040 | -
3-Sulfino-L-Alanine:2-Oxoglutarate Aminotransferase | 3-Sulfinoalanine + 2-Oxoglutarate ⇌ 3-Sulfinopyruvate + L-Glutamate | cytosol | 2.6.1.1 | bhl:Bache_2087 or pfm:Pyrfu_0606 or bun:Bun01g_02040 | -
(R)-2-hydroxyacid:NAD+ oxidoreductase | (2R)-3-Sulfolactate + NAD ⇌ NADH + H+ + 3-Sulfopyruvate | cytosol | 1.1.1.272, 1.1.1.337 | bun:Bun01g_02910 or bun:Bun01g_01180 | -
L-Serine hydro-lyase (deaminating) | L-Serine ⇌ Dehydroalanine + H2O | cytosol | 4.3.1.17 | bun:Bun01g_33120 | -
3-Sulfino-L-alanine 4-carboxy-lyase | 3-Sulfinoalanine + H+ ⇌ Sulfur dioxide + L-Alanine | cytosol | 4.1.1.12 | bun:Bun01g_20960 | -
Homoserine O-Succinyltransferase | Succinyl-CoA + L-Homoserine → O-Succinyl-L-homoserine + CoA | cytosol | 2.3.1.46 | bun:Bun01g_13510 | -
Acetyl-CoA:L-homoserine O-acetyltransferase | Acetyl-CoA + L-Homoserine → CoA + O-Acetyl-L-homoserine | cytosol | 2.3.1.31 | bun:Bun01g_13510 | -